A KEGG organism pathway
Organism: Salmonella enterica subsp. enterica serovar Schwarzengrund (Prokaryotes > Bacteria > Enterobacteria > Salmonella)
Genes are placed on KEGG's reference pathway by orthology. The organism may not use every step.

Reactions
sn-Glycerol 3-phosphate => 1-Acyl-sn-glycerol 3-phosphate. sn-Glycerol 3-phosphate + Acyl-CoA <=> 1-Acyl-sn-glycerol 3-phosphate + CoA (R00851, EC 2.3.1.15). Catalysed by glycerol-3-phosphate O-acyltransferase: SeSA_A4427.
1-Acyl-sn-glycerol 3-phosphate => Phosphatidate. Phosphatidate + CoA <=> 1-Acyl-sn-glycerol 3-phosphate + Acyl-CoA (R02241, EC 2.3.1.51). Catalysed by 1-acyl-sn-glycerol-3-phosphate acyltransferase: plsC (SeSA_A3359).
Glycerol => sn-Glycerol 3-phosphate. ATP + Glycerol <=> ADP + sn-Glycerol 3-phosphate (R00847, EC 2.7.1.30). Catalysed by glycerol kinase: glpK (SeSA_A4302).
Acyl phosphate + sn-Glycerol 3-phosphate => 1-Acyl-sn-glycerol 3-phosphate. Acyl phosphate + sn-Glycerol 3-phosphate <=> 1-Acyl-sn-glycerol 3-phosphate + Orthophosphate (R12241, EC 2.3.1.275). Catalysed by acyl phosphate:glycerol-3-phosphate acyltransferase: SeSA_A3397.
1,2-Diacyl-sn-glycerol => Phosphatidate. ATP + 1,2-Diacyl-sn-glycerol <=> ADP + Phosphatidate (R02240, EC 2.7.1.107). Catalysed by diacylglycerol kinase (ATP): dgkA (SeSA_A4428).
Digalactosyl-diacylglycerol => 1,2-Diacyl-3-beta-D-galactosyl-sn-glycerol. Digalactosyl-diacylglycerol + H2O <=> 1,2-Diacyl-3-beta-D-galactosyl-sn-glycerol + D-Galactose (R04470, EC 3.2.1.22). Catalysed by alpha-galactosidase: SeSA_A4553.
Glycerol <=> Glycerone. Glycerol + NAD+ <=> Glycerone + NADH + H+ (R01034, EC 1.1.1.6). Catalysed by glycerol dehydrogenase: SeSA_A4325.
D-Glycerate => 2-Phospho-D-glycerate. D-Glycerate + ATP <=> 2-Phospho-D-glycerate + ADP (R08572, EC 2.7.1.165). Catalysed by glycerate 2-kinase: SeSA_A2726, SeSA_A3118.
Acyl-[acyl-carrier protein] => Acyl phosphate. Acyl-[acyl-carrier protein] + Orthophosphate <=> Acyl phosphate + Acyl-carrier protein (R12240, EC 2.3.1.274). Catalysed by phosphate acyltransferase: plsX (SeSA_A1261).

Name of this pathway: Glycerolipid metabolism - Salmonella enterica subsp. enterica serovar Schwarzengrund
KEGG pathway sew00561
Class: Metabolism > Lipid metabolism
